Cell Envelope Biosynthesis, LPS Biosynthesis in Pseudomonas putida KT2440
Subsystem of IJN1463EXP_duplicated (brsynth/damn_library), a genome-scale metabolic model of Pseudomonas putida KT2440. It holds 14 reactions and 7 genes.
The model file names no subsystems; reactions are grouped by the subsystem or pathway that their identifiers have in BiGG, VMH, KEGG or MetaCyc, so a group may be only a fragment of its pathway.

- Heptosyl heptosyl kdo2 lipidA from pseudomonas + UDPgalactose -> Galactosyl heptosyl heptosyl kdo2 lipidA + H+ + UDP in the cytosol. Galactosyltransferase  LPS core synthesis   galactosyl  1 3Hep1  heptosyl  1 3  heptosyl  1 5  kdo2 lipidA, encoded by waaG [PP_0343].
- Galactosyl heptosyl heptosyl kdo2 lipidA + UDPglucose -> Glucosyl 1 4 galactosyl 1 3 heptosyl 1 3 heptosyl 1 5 kdo2 lipidA + H+ + UDP in the cytosol. Glucosyltransferase  LPS core synthesis   glycosyl  1  4  galactosyl  1 3Hep1  heptosyl  1 3  heptosyl  1 5  kdo2 lipidA, encoded by PP_4943.
- ATP + Heptosyl heptosyl kdo2 lipidA from pseudomonas -> ADP + H+ + Heptosyl 1 3 phospho 4 heptosyl 1 5 kdo2 lipidA in the cytosol. LPS heptose kinase I  P putida LPS core synthesis, encoded by waaP [PP_0344].
- ATP + Heptosyl 1 3 phospho 4 heptosyl 1 5 kdo2 lipidA -> ADP + H+ + Heptosyl 1 3 biphospho 2 4 heptosyl 1 5 kdo2 lipidA in the cytosol. LPS heptose kinase II  Pputida LPS core synthesis, encoded by PP_0346 or PP_0345.
- Heptosyl 1 3 biphospho 2 4 heptosyl 1 5 kdo2 lipidA + Phosphatidylethanolamine (dihexadec-9enoyl, n-C16:1) -> 1,2-Diacyl-sn-glycerol (dihexadec-9-enoyl, n-C16:1) + Heptosyl 1 3 ethanolaminephosphate 2 phospho 4 heptosyl 1 5 kdo2 lipidA in the cytosol. Phosphoethanolamine transferase  c C161, no gene assigned.
- ATP + Heptosyl 1 3 ethanolaminephosphate 2 phospho 4 heptosyl 1 5 kdo2 lipidA -> ADP + H+ + Phospho 6 heptosyl 1 3 ethanolaminephosphate 2 phospho 4 heptosyl 1 5 kdo2 lipidA in the cytosol. LPS heptose kinase III  Pputida LPS core synthesis, encoded by PP_0345 or PP_0346.
- Carbamoyl phosphate + Phospho 6 heptosyl 1 3 ethanolaminephosphate 2 phospho 4 heptosyl 1 5 kdo2 lipidA -> H+ + Carbamyl 7 phospho 6 heptosyl 1 3 ethanolaminephosphate 2 phospho 4 heptosyl 1 5 kdo2 lipidA + Phosphate in the cytosol. LPS heptose carbamoyltransferase  LPS core P putida synthesis, encoded by PP_4944.
- Carbamyl 7 phospho 6 heptosyl 1 3 ethanolaminephosphate 2 phospho 4 heptosyl 1 5 kdo2 lipidA + UDPgalactose -> Galactosyl 1 3 LPS inner core kt + H+ + UDP in the cytosol. Galactosyltransferase  LPS core synthesis   galactosyl  1 3Hep1  heptosyl  1 3  heptosyl  1 5  kdo2 lipidA, encoded by waaG [PP_0343].
- Galactosyl 1 3 LPS inner core kt + UDPglucose -> Glucosyl 1 4 galactosyl 1 3 LPS iner core kt + H+ + UDP in the cytosol. Glucosyltransferase  LPS core synthesis   glycosyl  1  4  galactosyl  1 3Hep1  heptosyl  1 3  heptosyl  1 5  kdo2 lipidA, encoded by PP_4943.
- L-Alanyl-tRNA(Ala) + Glucosyl 1 4 galactosyl 1 3 LPS iner core kt -> Glucosyl 1 4 alanyl 2 galactosyl 1 3Hep1 heptosyl 1 3 heptosyl 1 5 kdo2 lipidA + TRNA(Ala) in the cytosol. LPS alanyltransferase  LPS core Pputida synthesis, no gene assigned.
- Glucosyl 1 4 alanyl 2 galactosyl 1 3Hep1 heptosyl 1 3 heptosyl 1 5 kdo2 lipidA + UDPglucose -> Glucosyl 1 3 glucosyl 1 4 alanyl 2 galactosyl 1 3Hep1 heptosyl 1 3 heptosyl 1 5 kdo2 lipidA + H+ + UDP in the cytosol. Glycosyltransferase III  LPS core synthesis   glucosyl  1  3 glucosyl  1  4  alanyl   2  galactosyl  1 3Hep1  heptosyl  1 3  heptosyl  1 5  kdo2 lipidA, no gene assigned.
- Glucosyl 1 3 glucosyl 1 4 alanyl 2 galactosyl 1 3Hep1 heptosyl 1 3 heptosyl 1 5 kdo2 lipidA + UDPglucose -> H+ + Lipopolysaccharide core Pputida + UDP in the cytosol. Glycosyltransferase IV  LPS core synthesis   glucosyl  1  6  glucosyl  1  3 glucosyl  1  4  alanyl   2  galactosyl  1 3Hep1  heptosyl  1 3  heptosyl  1 5  kdo2 lipidA, no gene assigned.
- ATP [cytosol] + H2O [cytosol] + Lipopolysaccharide core Pputida [cytosol] -> ADP [cytosol] + H+ [cytosol] + Lipopolysaccharide core Pputida [periplasm] + Phosphate [cytosol]. Core oligosaccharide lipid A transport via ABC system  periplasm, encoded by msbA [PP_4935].
- Heptosyl 1 3 biphospho 2 4 heptosyl 1 5 kdo2 lipidA + Phosphatidylethanolamine (dioctadec-11-enoyl, n-C18:1) -> 1,2-Diacyl-sn-glycerol (dioctadec-11-enoyl, n-C18:1) + Heptosyl 1 3 ethanolaminephosphate 2 phospho 4 heptosyl 1 5 kdo2 lipidA in the cytosol. Phosphoethanolamine transferase  c C181, no gene assigned.